One subsystem of filtered-Reactions.tbl (DriesClose/Validation-PaRMMoSaHN), a genome-scale metabolic model of an organism or community that the file does not name: 4 reactions and 3 genes.

- H2O + L-Methionine => NH3 + MTTL + 2-Oxobutyrate in the cytosol. L-methionine methanethiol-lyase (deaminating;2-oxobutanoate-forming) (EC 4.4.1.11), encoded by KDHFCO_00490 or KDHFCO_09215 or KDHFCO_11355.
- H2O + Selenomethionine <=> NH3 + 2-Oxobutyrate + Methaneselenol in the cytosol. Selenomethionine methanethiol-lyase (deaminating) (EC 4.4.1.1, 4.2.1.15), encoded by KDHFCO_00490 or KDHFCO_09215 or KDHFCO_11355.
- L-Methionine <=> MTTL + 2-Aminobut-2-enoate in the cytosol. L-methionine methanethiol-lyase (EC 4.4.1.11), encoded by KDHFCO_00490 or KDHFCO_09215 or KDHFCO_11355.
- H2O + 2-Aminobut-2-enoate => NH3 + 2-Oxobutyrate in the cytosol. 2-Aminobut-2-enoate aminohydrolase (spontaneous) (EC 4.4.1.1, 4.2.1.15), encoded by KDHFCO_00490 or KDHFCO_09215 or KDHFCO_11355.

Subsystem: dimethyl sulfide biosynthesis from methionine